Lipopolysaccharide biosynthesis in an organism or community that the file does not name
Subsystem of 1496.6002.PATRIC.KEGGprot.bhi (csbl/cdifficile_diet_interactions), a genome-scale metabolic model of an organism or community that the file does not name. It holds 4 reactions and 4 genes.
The model file names no subsystems; reactions are grouped by the subsystem or pathway that their identifiers have in BiGG, VMH, KEGG or MetaCyc, so a group may be only a fragment of its pathway.
Gene identifiers with a prefix, such as era:ERE_05920, appear to be sequence matches in KEGG and can belong to other species.

reaction | equation | compartment | EC | gene rule | PMID
rxn32076_c: 3-Deoxy-Manno-Octulosonate-8-Phosphatase | 3-Deoxy-D-manno-octulosonate8-phosphate + H2O → KDO + Phosphate | cytosol | 3.1.3.45 | era:ERE_05920 | -
rxn02405_c: CTP:3-deoxy-D-manno-octulosonate cytidylyltransferase | CTP + KDO → CMP-KDO + PPi + H+ | cytosol | 2.7.7.38 | cmed:FE773_05215 | -
rxn06848_c: Endotoxin Synthesis (myristoyl transferase) | kdo2-lipid a + ACP ⇌ Lauroyl-KDO2-lipid IV(A) + Myristoyl-ACP | cytosol | 2.3.1.- | btrh:F543_17070 | -
rxn03159_c: Udp-2,3-Bis(3-Hydroxytetradecanoyl)Glucosamine:2,3-Bis-(3-Hydroxytetradecanoyl)-Alpha-D-Glucosaminyl-1-Phosphate 2,3-Bis(3-Hydroxytetradecanoyl)-Glucosaminyltransferase | UDP-2,3-bis(3-hydroxytetradecanoyl)glucosamine + Lipid X ⇌ Lipid A disaccharide + UDP | cytosol | 2.4.1.182 | bacc:BRDCF_p905 | -